AGORA2 Streptococcus mutans 2ST1: Nucleotide interconversion
Organism: Streptococcus mutans 2ST1
55 reactions and 46 genes.

reaction | equation | compartment | EC | gene rule | PMID
ADK1: Adenylate Kinase | AMP + ATP <=> 2 ADP | cytosol | 2.7.4.3 | 857148.3.618_17.peg | -
ADK10: adenylate kinase (dTTP) | AMP + dTTP <=> ADP + dTDP | cytosol | - | 857148.3.618_17.peg | -
ADK3: Adentylate Kinase (GTP) | AMP + GTP <=> ADP + GDP | cytosol | 2.7.4.10, 2.7.4.4 | 857148.3.618_17.peg | -
ADNCYC: Adenylate Cyclase | ATP => 3,5-cyclic AMP(1-) + Diphosphate | cytosol | 4.6.1.1 | (SMU29_RS02780 or I6L88_RS04170) or (SMU29_RS02780 or I6L88_RS04170) | -
ADPRDP: ADPribose Diphosphatase | ADPribose + Water => AMP + 2 proton + alpha-D-Ribose 5-phosphate | cytosol | 3.6.1.13 | SMU29_RS02245 or SMU29_RS01520 or WP_002263556.1 | -
ADSS: Adenylosuccinate Synthase | L-aspartate + GTP + IMP => N6-(1,2-Dicarboxyethyl)-AMP + GDP + 2 proton + hydrogenphosphate | cytosol | 6.3.4.4 | 857148.3.95.peg | -
BPNT: 3, 5-Bisphosphate Nucleotidase | Water + adenosine 3,5-bismonophosphate(4-) => AMP + hydrogenphosphate | cytosol | 3.1.3.7, 3.1.3.97 | - | -
CTPS1: CTP Synthase (NH3) | ATP + Ammonium + UTP => ADP + CTP + 2 proton + hydrogenphosphate | cytosol | 6.3.4.2 | SMU29_RS02120 or (SMU29_RS07940 or WP_002271220.1) | -
ADK5: adenylate kinase (CTP) | AMP + CTP <=> ADP + CDP | cytosol | - | 857148.3.618_17.peg | -
CYTK1: Cytidylate Kinase (CMP) | ATP + CMP <=> ADP + CDP | cytosol | 2.7.4.14, 2.7.4.25 | cmk or SMU29_RS01720 | -
RNDR3: Ribonucleoside-Diphosphate Reductase (CDP) | CDP + Reduced thioredoxin => dCDP + Water + Oxidized thioredoxin | cytosol | 1.17.4.1 | SMU29_RS06200 and SMU29_RS05515 and SMU29_RS06195 | -
ADK8: adenylate kinase (dCTP) | AMP + dCTP <=> ADP + dCDP | cytosol | - | 857148.3.618_17.peg | -
CYTK2: Cytidylate Kinase (dCMP) | ATP + dCMP <=> ADP + dCDP | cytosol | 2.7.4.13, 2.7.4.14, 2.7.4.25 | cmk or SMU29_RS01720 | -
RNTR3: ribonucleoside-triphosphate reductase (CTP) | CTP + Reduced thioredoxin => dCTP + Water + Oxidized thioredoxin | cytosol | 1.17.4.2 | SMU29_RS05390 | -
CYTDK1: ATPcytidine 5-Phosphotransferase | ATP + Cytidine => ADP + CMP + proton | cytosol | 2.7.1.213, 2.7.1.48 | SMU29_RS01305 or WP_002264340.1 | -
CYTDK2: cytidine kinase (GTP) | Cytidine + GTP => CMP + GDP + proton | cytosol | 2.7.1.213, 2.7.1.48 | SMU29_RS01305 or WP_002264340.1 | -
CYTDK3: ITPcytidine 5-phosphotransferase | Cytidine + ITP(3-) => CMP + proton + IDP(3-) | cytosol | 2.7.4.14 | SMU29_RS01720 or cmk | -
CYTDK4: UTPcytidine 5-phosphotransferase | Cytidine + UTP => CMP + proton + UDP | cytosol | 2.7.1.48 | SMU29_RS01305 or WP_002264340.1 | -
DGK1: Deoxyguanylate Kinase (dGMP:ATP) | ATP + dGMP <=> ADP + dGDP | cytosol | 2.7.4.12, 2.7.4.13, 2.7.4.8 | (SMU29_RS08405 or gmk) or (gmk or SMU29_RS08405) | -
ADK9: adenylate kinase (dGTP) | AMP + dGTP <=> ADP + dGDP | cytosol | - | 857148.3.618_17.peg | -
DURIK1: Deoxyuridine Kinase (ATP:Deoxyuridine) | ATP + Deoxyuridine => ADP + dUMP + proton | cytosol | 2.7.1.145, 2.7.1.21 | I6L88_RS03990 or SMU29_RS02605 | -
TMDS: Thymidylate Synthase | dUMP + 5,10-Methylenetetrahydrofolate => 7,8-Dihydrofolate + dTMP | cytosol | 2.1.1.45 | 857148.3.1005_20.peg | -
DTMPK: DTMP Kinase | ATP + dTMP => ADP + dTDP | cytosol | 2.7.4.12, 2.7.4.13, 2.7.4.9 | SMU29_RS05640 or tmk | -
URIDK3: ATP:dUMP Phosphotransferase | ATP + dUMP <=> ADP + dUDP | cytosol | 3.2.1.18 | (gmk or SMU29_RS08405) or tmk | -
ADK11: adenylate kinase (dUTP) | AMP + dUTP <=> ADP + dUDP | cytosol | - | 857148.3.618_17.peg | -
DURIPP: Deoxyuridine Phosphorylase | Deoxyuridine + hydrogenphosphate <=> 2-Deoxy-D-ribose 1-phosphate + uracil | cytosol | 2.4.2.1, 2.4.2.2, 2.4.2.3, 2.4.2.4 | (SMU29_RS05080 or SMU29_RS05070) or (SMU29_RS03340 or WP_002273915.1) or (WP_002264102.1 or I6L88_RS03360 or WP_002263785.1) | -
IMPD: IMP Dehydrogenase | Water + IMP + Nicotinamide adenine dinucleotide => proton + Nicotinamide adenine dinucleotide - reduced + Xanthosine 5-phosphate | cytosol | 1.1.1.205 | 857148.3.1371_19.peg | -
GMPS2: GMP Synthase | ATP + L-glutamine + Water + Xanthosine 5-phosphate => AMP + L-glutamate + GMP + 2 proton + Diphosphate | cytosol | 6.3.5.2 | 857148.3.363_17.peg | -
GK1: Guanylate Kinase (GMP:ATP) | ATP + GMP <=> ADP + GDP | cytosol | 2.7.4.8 | (SMU29_RS08405 or gmk) or (SMU29_RS08405 or gmk) | -
GK2: guanylate kinase (GMPdATP) | dATP + GMP <=> dADP + GDP | cytosol | 2.7.4.8 | gmk or SMU29_RS08405 | -
ADK7: adenylate kinase (dATP) | AMP + dATP <=> ADP + dADP | cytosol | - | 857148.3.618_17.peg | -
r0345: ATP:AMP Phosphotransferase Ec:2.7.4.11 | ATP + dAMP(2-) <=> ADP + dADP | cytosol | 2.7.4.11 | I6L88_RS07980 or SMU29_RS06460 | -
NTD9: 5-Nucleotidase (GMP) | GMP + Water => Guanosine + hydrogenphosphate | cytosol | 3.1.3.5 | SMU29_RS00340 | -
r1384: Guanosine Aminohydrolase | Guanosine + Water + proton <=> Ammonium + xanthosine | cytosol | 3.5.4.15 | SMU29_RS05260 or WP_002273795.1 | -
PUNP7: Purine-Nucleoside Phosphorylase (Xanthosine) | hydrogenphosphate + xanthosine <=> alpha-D-Ribose 1-phosphate + Xanthine | cytosol | 2.4.2.-, 2.4.2.1 | (SMU29_RS05070 or SMU29_RS05080) or (WP_002263785.1 or I6L88_RS03360 or WP_002264102.1) | -
PUNP1: Purine-Nucleoside Phosphorylase (Adenosine) | Adenosine + hydrogenphosphate <=> Adenine + alpha-D-Ribose 1-phosphate | cytosol | 2.4.2.1 | (SMU29_RS05080 or SMU29_RS05070) or (WP_002263785.1 or WP_002264102.1 or I6L88_RS03360) | -
NTD10: 5-Nucleotidase (XMP) | Water + Xanthosine 5-phosphate => hydrogenphosphate + xanthosine | cytosol | 3.1.3.5 | SMU29_RS00340 | -
INSH: Inosine hydrolase | Water + Inosine => Hypoxanthine + D-ribose | cytosol | 3.2.2.8 | WP_002272917.1 | -
NPPH: ATP:nucleoside-phosphate phosphotransferase | ATP + Nucleoside phosphate <=> ADP + Nucleoside diphosphate | cytosol | - | SMU29_RS08405 or gmk | -
NTD6: 5-Nucleotidase (dAMP) | dAMP(2-) + Water => 2-deoxyadenosine + hydrogenphosphate | cytosol | 3.1.3.5, 3.1.3.89 | SMU29_RS00340 | -
DADA: Deoxyadenosine Deaminase | 2-deoxyadenosine + Water + proton => Deoxyinosine + Ammonium | cytosol | 3.5.4.4 | SMU29_RS08225 or WP_002265184.1 | -
NTD7: 5-Nucleotidase (AMP) | AMP + Water => Adenosine + hydrogenphosphate | cytosol | 3.1.3.5 | SMU29_RS00340 | -
ADNK1: Adenosine Kinase | Adenosine + ATP => ADP + AMP + proton | cytosol | 2.7.1.20, 2.7.1.74 | WP_002310474.1 or SMU29_RS07280 | -
NTD8: 5-Nucleotidase (dGMP) | dGMP + Water => Deoxyguanosine + hydrogenphosphate | cytosol | 3.1.3.5, 3.1.3.89 | SMU29_RS00340 | -
RNDR1: Ribonucleoside-Diphosphate Reductase (ADP) | ADP + Reduced thioredoxin => dADP + Water + Oxidized thioredoxin | cytosol | 1.17.4.1 | SMU29_RS06195 and SMU29_RS05515 and SMU29_RS06200 | -
RNDR2: Ribonucleoside-Diphosphate Reductase (GDP) | GDP + Reduced thioredoxin => dGDP + Water + Oxidized thioredoxin | cytosol | 1.17.4.1 | SMU29_RS06195 and SMU29_RS05515 and SMU29_RS06200 | -
RNDR4: Ribonucleoside-Diphosphate Reductase (UDP) | Reduced thioredoxin + UDP => dUDP + Water + Oxidized thioredoxin | cytosol | 1.17.4.1 | SMU29_RS06195 and SMU29_RS05515 and SMU29_RS06200 | -
RNTR1: ribonucleoside-triphosphate reductase (ATP) | ATP + Reduced thioredoxin => dATP + Water + Oxidized thioredoxin | cytosol | 1.17.4.2 | SMU29_RS05390 | -
RNTR2: ribonucleoside-triphosphate reductase (GTP) | GTP + Reduced thioredoxin => dGTP + Water + Oxidized thioredoxin | cytosol | 1.17.4.2 | SMU29_RS05390 | -
NTPTP1: Nucleoside triphosphate tripolyhydrolase | dGTP + Water => Deoxyguanosine + triphosphate(5-) | cytosol | 3.1.5.1 | WP_002267546.1 or SMU29_RS01815 | -
ADK2: adenylate kinase (Inorganic triphosphate) | AMP + triphosphate(5-) <=> ADP + Diphosphate | cytosol | 2.7.4.3 | I6L88_RS07980 or SMU29_RS06460 | -
RNTR4: ribonucleoside-triphosphate reductase (UTP) | Reduced thioredoxin + UTP => dUTP + Water + Oxidized thioredoxin | cytosol | 1.17.4.2 | SMU29_RS05390 | -
TMDK1: Thymidine Kinase (ATP:Thymidine) | ATP + Thymidine => ADP + dTMP + proton | cytosol | 2.7.1.145, 2.7.1.21 | I6L88_RS03990 or SMU29_RS02605 | -
UMPK: UMP Kinase | ATP + UMP <=> ADP + UDP | cytosol | 2.7.4.14, 2.7.4.22, 2.7.4.4 | (SMU29_RS06460 or I6L88_RS07980) or (gmk or SMU29_RS08405) | -
UTPATPT: Uridine triphosphate:AMP phosphotransferase | AMP + UTP <=> ADP + UDP | cytosol | 2.7.4.10 | 857148.3.618_17.peg | -